Generated by homology with MetaCyc database (JunGeng/Microbiota-D3): type IV lipoteichoic acid biosynthesis (S. pneumoniae)
Organism: Streptococcus salivarius
6 reactions and 11 genes.

reaction | equation | compartment | EC | gene rule | PMID
2.4.1.157-RXN: 1,2-diacylglycerol 3-alpha-glucosyltransferase;alpha-monoglucosyldiacylglycerol synthase | UDP-alpha-D-glucose + 1,2-Diacyl-sn-glycerol => 1,2-Diacyl-3-O-(alpha-D-glucopyranosyl)-sn-glycerol + H+ + UDP | system | 2.4.1.337 | WP_038675541.1 | -
RXN-18049: polyisoprenyl-teichoic acid--peptidoglycan teichoic acid transferase | 1,2-Diacyl-3-O-(alpha-D-glucopyranosyl)-sn-glycerol + CPD-19330 => H+ + 3-O-{{[6-O-(choline-phospho)-N-acetyl-alpha-D-galactosaminyl]-(1->3)-[6-O-(choline-phospho)-N-acetyl-beta-D-galactosaminyl]-[6-O-(phosphoribitol)]-beta-D-glucosyl-(1->3)-2-acetamido-4-amino-2,4,6-trideoxy-beta-D-galactosyl}n-(1->3)-alpha-D-glucosyl}-1,2-diacylglycerol- + di-trans,octa-cis-undecaprenyl diphosphate | system | - | WP_002889991.1 or WP_038675660.1 or WP_038675937.1 | -
TRANS-RXN-318: type IV teichoic acid flippase | => | several | - | WP_002884884.1 | -
RXN-18044: Rbo-P-Glc-AATGal-PP-undecaprenol N-acetyl-D-galactosamine transferase | UDP-N-acetyl-alpha-D-galactosamine + (Rib-ol)-P-Glc-AATGal-PP-undecaprenol => GalNAc-(Rib-ol)-P-Glc-AATGal-PP-undecaprenol + H+ + UDP | system | - | WP_022496046.1 or WP_022496047.1 or WP_038676456.1 or WP_038676670.1 | -
RXN-18013: D-alanine carrier protein:PG D-alanyltransferase | D-Ala-DltC + L-1-PHOSPHATIDYL-GLYCEROL => 1-Phosphatidyl-2-O-D-Ala-Glycerol + ACP | system | - | WP_038676178.1 | -
RXN-18014: D-alanine--[D-alanyl carrier protein] ligase;D-alanine--[D-alanine carrier protein] ligase | ATP + D-alanine + ACP => AMP + D-Ala-DltC + diphosphate | system | 6.2.1.54 | WP_038676180.1 | -

Genes: WP_038676178.1, WP_038676180.1, WP_038675541.1, WP_002884884.1, WP_002889991.1, WP_038675660.1, WP_038675937.1, WP_022496046.1, WP_022496047.1, WP_038676456.1, WP_038676670.1